SRR9222392.asm1 (Gibbons-Lab/2021_microbiome_course_data): TCA cycle
Organism: an organism or community that the file does not name
3 reactions and 3 genes.
The model file names no subsystems; reactions are grouped by the subsystem or pathway that their identifiers have in BiGG, VMH, KEGG or MetaCyc, so a group may be only a fragment of its pathway.

reaction | equation | compartment | EC | gene rule | PMID
FRD5 | Fumarate + Menaquinol 6 -> Menaquinone 6 + Succinate | cytosol | 1.3.99.1 | - | -
Pyruvate carboxylase | ATP + Bicarbonate + Pyruvate -> ADP + H+ + Oxaloacetate + Phosphate | cytosol | 6.4.1.1 | k79_611_154 or k79_611_155 | -
Pyruvate dehydrogenase (dihydrolipoamide dehydrogenase) reversible | Dihydrolipoamide + Nicotinamide adenine dinucleotide -> H+ + Lipoamide + Nicotinamide adenine dinucleotide - reduced | cytosol | 1.8.1.4 | k79_339_43 | -